Pathway: Riboflavin metabolism - Leptolyngbya sp. IPPAS B-1204
KEGG pathway lepi00740
Organism: Leptolyngbya sp. IPPAS B-1204 (Prokaryotes > Bacteria > Cyanobacteriota > Leptolyngbya)
Genes are placed on KEGG's reference pathway by orthology. The organism may not use every step.
Only part of this genome's gene assignments is listed here.
Class: Metabolism > Metabolism of cofactors and vitamins

Reactions
GTP => 2,5-Diamino-6-(5-phospho-D-ribosylamino)pyrimidin-4(3H)-one. GTP + 4 H2O <=> Formate + 2,5-Diamino-6-(5-phospho-D-ribosylamino)pyrimidin-4(3H)-one + 2 Orthophosphate (R00425, EC 3.5.4.25). Catalysed by 3,4-dihydroxy 2-butanone 4-phosphate synthase / GTP cyclohydrolase II: ribBA (EDM05_57990).
2,5-Diamino-6-(5-phospho-D-ribosylamino)pyrimidin-4(3H)-one => 5-Amino-6-(5'-phosphoribosylamino)uracil. 2,5-Diamino-6-(5-phospho-D-ribosylamino)pyrimidin-4(3H)-one + H2O <=> 5-Amino-6-(5'-phosphoribosylamino)uracil + Ammonia (R03459, EC 3.5.4.26). Catalysed by diaminohydroxyphosphoribosylaminopyrimidine deaminase / 5-amino-6-(5-phosphoribosylamino)uracil reductase: ribD (EDM05_037525).
5-Amino-6-(5'-phosphoribosylamino)uracil => 5-Amino-6-(5'-phospho-D-ribitylamino)uracil. 5-Amino-6-(5'-phospho-D-ribitylamino)uracil + NADP+ <=> 5-Amino-6-(5'-phosphoribosylamino)uracil + NADPH + H+ (R03458, EC 1.1.1.193). Catalysed by diaminohydroxyphosphoribosylaminopyrimidine deaminase / 5-amino-6-(5-phosphoribosylamino)uracil reductase: ribD.
D-Ribulose 5-phosphate => L-3,4-Dihydroxybutan-2-one 4-phosphate. D-Ribulose 5-phosphate <=> L-3,4-Dihydroxybutan-2-one 4-phosphate + Formate (R07281, EC 4.1.99.12). Catalysed by 3,4-dihydroxy 2-butanone 4-phosphate synthase / GTP cyclohydrolase II: ribBA.
Dimethylallyl diphosphate => Dimethylallyl phosphate. Dimethylallyl diphosphate + H2O <=> Dimethylallyl phosphate + Orthophosphate (R12896, EC 3.6.1.-). Catalysed by ADP-ribose diphosphatase: EDM05_048790.
